NM10 (wtscott31/megasphaera-mjr8396c-gem): phenylacetate degradation I (aerobic)
Organism: an organism or community that the file does not name
42 reactions and 4 genes.

1. Succinyl-CoA:acetyl-CoA C-acyltransferase, EC 2.3.1.16, 2.3.1.9
   CoA + 3-Oxoadipyl-CoA -> Acetyl-CoA + Succinyl-CoA  (cytosol)
   Genes: APHY01000020_1_43 or APHY01000020_1_44

2. (S)-3-Hydroxybutanoyl-CoA:NAD+ oxidoreductase, EC 1.1.1.35
   NAD + (S)-3-Hydroxybutyryl-CoA <-> H+ + NADH + Acetoacetyl-CoA  (cytosol)
   Genes: APHY01000015_1_21

3. 3-Hydroxypropionyl-CoA hydro-lyase, EC 4.2.1.116
   3-Hydroxypropanoyl-CoA <-> H2O + Acrylyl-CoA  (cytosol)
   Genes: APHY01000015_1_22

4. 3-Hydroxyisopentyl-CoA hydro-lyase, EC 4.2.1.17
   3-Hydroxyisovaleryl-CoA <-> H+ + H2O + Dimethylacryloyl-CoA  (cytosol)
   Genes: APHY01000015_1_22

5. (S)-3-Hydroxydodecanoyl-CoA hydro-lyase, EC 4.2.1.74
   (S)-3-Hydroxydodecanoyl-CoA <-> H2O + (2E)-Dodecenoyl-CoA  (cytosol)
   Genes: APHY01000015_1_22

6. (2S,3S)-3-Hydroxy-2-methylbutanoyl-CoA hydro-liase, EC 4.2.1.150
   2-methyl-3-hydroxy-butyryl-CoA <-> H2O + Tiglyl-CoA  (cytosol)
   Genes: APHY01000015_1_22

7. Enoyl-CoA-hydratase-1, EC 4.2.1.17
   H+ + H2O + Tiglyl-CoA <-> 3-Hydroxy-2-methyl-butyryl-CoA  (cytosol)
   Genes: APHY01000015_1_22

8. (S)-3-Hydroxyisobutyryl-CoA hydro-lyase, EC 4.2.1.150
   H2O + Methacrylyl-CoA <-> (S)-3-Hydroxyisobutyryl-CoA  (cytosol)
   Genes: APHY01000015_1_22

9. (S)-3-Hydroxyhexadecanoyl-CoA:NAD+ oxidoreductase, EC 1.1.1.35
   NAD + (S)-3-Hydroxyhexadecanoyl-CoA <-> H+ + NADH + 3-Oxopalmitoyl-CoA  (cytosol)
   Genes: APHY01000015_1_21

10. (S)-3-Hydroxyhexadecanoyl-CoA hydro-lyase, EC 4.2.1.74
   (S)-3-Hydroxyhexadecanoyl-CoA <-> H2O + (2E)-Hexadecenoyl-CoA  (cytosol)
   Genes: APHY01000015_1_22

11. (S)-3-Hydroxydodecanoyl-CoA:NAD+ oxidoreductase, EC 1.1.1.35
   NAD + (S)-3-Hydroxydodecanoyl-CoA <-> H+ + NADH + 3-Oxododecanoyl-CoA  (cytosol)
   Genes: APHY01000015_1_21

12. (S)-Hydroxydecanoyl-CoA:NAD+ oxidoreductase, EC 1.1.1.35
   NAD + (S)-Hydroxydecanoyl-CoA <-> H+ + NADH + 3-Oxodecanoyl-CoA  (cytosol)
   Genes: APHY01000015_1_21

13. (S)-Hydroxydecanoyl-CoA hydro-lyase, EC 4.2.1.74
   (S)-Hydroxydecanoyl-CoA <-> H2O + (2E)-Decenoyl-CoA  (cytosol)
   Genes: APHY01000015_1_22

14. (S)-Hydroxyoctanoyl-CoA:NAD+ oxidoreductase, EC 1.1.1.35
   NAD + (S)-Hydroxyoctanoyl-CoA <-> H+ + NADH + 3-Oxooctanoyl-CoA  (cytosol)
   Genes: APHY01000015_1_21

15. (S)-Hydroxyoctanoyl-CoA hydro-lyase, EC 4.2.1.74
   (S)-Hydroxyoctanoyl-CoA <-> H2O + (2E)-Octenoyl-CoA  (cytosol)
   Genes: APHY01000015_1_22

16. (S)-Hydroxyhexanoyl-CoA:NAD+ oxidoreductase, EC 1.1.1.35
   NAD + (S)-Hydroxyhexanoyl-CoA <-> H+ + NADH + 3-Oxohexanoyl-CoA  (cytosol)
   Genes: APHY01000015_1_21

17. (S)-Hydroxyhexanoyl-CoA hydro-lyase, EC 4.2.1.74
   (S)-Hydroxyhexanoyl-CoA <-> H2O + (2E)-Hexenoyl-CoA  (cytosol)
   Genes: APHY01000015_1_22

18. 3alpha,7alpha,24-trihydroxy-5beta-cholestanoyl-CoA:NAD+ oxidoreductase, EC 1.1.1.35
   NAD + 3alpha,7alpha,24-Trihydroxy-5beta-cholestanoyl-CoA <-> H+ + NADH + 3alpha,7alpha-Dihydroxy-5beta-24-oxocholestanoyl-CoA  (cytosol)
   Genes: APHY01000015_1_21

19. 3alpha,7alpha,12alpha,24-tetrahydroxy-5beta-cholestanoyl-CoA:NAD+ oxidoreductase, EC 1.1.1.35
   NAD + 3alpha,7alpha,12alpha,24-Tetrahydroxy-5beta-cholestanoyl-CoA <-> H+ + NADH + 3alpha,7alpha,12alpha-Trihydroxy-5beta-24-oxocholestanoyl-CoA  (cytosol)
   Genes: APHY01000015_1_21

20. 3alpha,7alpha,12alpha,24-tetrahydroxy-5beta-cholestanoyl-CoA:NAD+ oxidoreductase, EC 1.1.1.35
   NAD + (24R,25R)-3alpha,7alpha,12alpha,24-Tetrahydroxy-5beta-cholestan-26- oyl-CoA <-> H+ + NADH + 3alpha,7alpha,12alpha-Trihydroxy-5beta-24-oxocholestanoyl-CoA  (cytosol)
   Genes: APHY01000015_1_21

21. (3S)-3-Hydroxyacyl-CoA:NAD+ oxidoreductase, EC 1.1.1.35
   NAD + (Hydroxymethylphenyl)succinyl-CoA <-> H+ + NADH + Benzoylsuccinyl-CoA  (cytosol)
   Genes: APHY01000015_1_21

22. cis-2-Methyl-5-isopropylhexa-2,5-dienoyl-CoA hydro-lyase, EC 4.2.1.17
   H2O + cis-2-Methyl-5-isopropylhexa-2,5-dienoyl-CoA <-> 3-Hydroxy-2,6-dimethyl-5-methylene-heptanoyl-CoA  (cytosol)
   Genes: APHY01000015_1_22

23. trans-2-Methyl-5-isopropylhexa-2,5-dienoyl-CoA hydro-lyase, EC 4.2.1.17
   H2O + trans-2-Methyl-5-isopropylhexa-2,5-dienoyl-CoA <-> 3-Hydroxy-2,6-dimethyl-5-methylene-heptanoyl-CoA  (cytosol)
   Genes: APHY01000015_1_22

24. (S)-3-hydroxyacyl-CoA:NAD+ oxidoreductase, EC 1.1.1.35
   H+ + NADH + 3-Oxoadipyl-CoA -> NAD + (3S)-3-Hydroxyadipyl-CoA  (cytosol)
   Genes: APHY01000015_1_21

25. (3S)-3-hydroxyacyl-CoA hydro-lyase, EC 4.2.1.17
   H2O + 5-Carboxy-2-pentenoyl-CoA <-> H+ + (3S)-3-Hydroxyadipyl-CoA  (cytosol)
   Genes: APHY01000015_1_22

26. (3S)-3-Hydroxyacyl-CoA:NAD+ oxidoreductase, EC 1.1.1.35
   NAD + (S)-3-Hydroxyacyl-CoA <-> H+ + NADH + 3-Oxoacyl-CoA  (cytosol)
   Genes: APHY01000015_1_21

27. (3S)-3-Hydroxyacyl-CoA hydro-lyase, EC 4.2.1.74
   (S)-3-Hydroxyacyl-CoA <-> H2O + trans-2-Enoyl-CoA  (cytosol)
   Genes: APHY01000015_1_22

28. (3R)-3-Hydroxyacyl-CoA hydro-lyase, EC 4.2.1.17
   (R)-3-Hydroxyacyl-CoA <-> H2O + cis-2,3-Dehydroacyl-CoA  (cytosol)
   Genes: APHY01000015_1_22

29. (S)-3-Hydroxytetradecanoyl-CoA:NAD+ oxidoreductase, EC 1.1.1.35
   H+ + NADH + 3-Oxotetradecanoyl-CoA -> NAD + (S)-3-Hydroxytetradecanoyl-CoA  (cytosol)
   Genes: APHY01000015_1_21

30. (S)-3-Hydroxytetradecanoyl-CoA hydro-lyase, EC 4.2.1.74
   (S)-3-Hydroxytetradecanoyl-CoA <-> H2O + (2E)-Tetradecenoyl-CoA  (cytosol)
   Genes: APHY01000015_1_22

31. rxn07679, EC 4.2.1.74
   3-Hydroxy-OPC8-CoA <-> H2O + trans-2-Enoyl-OPC8-CoA  (cytosol)
   Genes: APHY01000015_1_22

32. rxn07680, EC 1.1.1.35
   NAD + 3-Hydroxy-OPC8-CoA <-> H+ + NADH + 3-Oxo-OPC8-CoA  (cytosol)
   Genes: APHY01000015_1_21

33. rxn07683, EC 4.2.1.74
   3-Hydroxy-OPC6-CoA <-> H2O + trans-2-Enoyl-OPC6-CoA  (cytosol)
   Genes: APHY01000015_1_22

34. rxn07684, EC 1.1.1.35
   NAD + 3-Hydroxy-OPC6-CoA <-> H+ + NADH + 3-Oxo-OPC6-CoA  (cytosol)
   Genes: APHY01000015_1_21

35. rxn07687, EC 4.2.1.74
   3-Hydroxy-OPC4-CoA <-> H2O + trans-2-Enoyl-OPC4-CoA  (cytosol)
   Genes: APHY01000015_1_22

36. rxn07688, EC 1.1.1.35
   NAD + 3-Hydroxy-OPC4-CoA <-> H+ + NADH + 3-Oxo-OPC4-CoA  (cytosol)
   Genes: APHY01000015_1_21

37. 3-hydroxy-5-methylhex-4-enoyl-CoA hydro-lyase, EC 4.2.1.17
   H2O + (2E)-5-Methylhexa-2,4-dienoyl-CoA <-> 3-Hydroxy-5-methylhex-4-enoyl-CoA  (cytosol)
   Genes: APHY01000015_1_22

38. 3-hydroxy-5-methylhex-4-enoyl-CoA:NAD+ oxidoreductase, EC 1.1.1.35
   NAD + 3-Hydroxy-5-methylhex-4-enoyl-CoA <-> H+ + NADH + 5-Methyl-3-oxo-4-hexenoyl-CoA  (cytosol)
   Genes: APHY01000015_1_21

39. 3-hydroxyacyl-CoA dehydratase (3-hydroxyoctadecanoyl-CoA), EC 4.2.1.17
   (S)-3-Hydroxyoctadecanoyl-CoA <-> H2O + (2E)-Octadecenoyl-CoA  (cytosol)
   Genes: APHY01000015_1_22

40. 3-hydroxyacyl-CoA dehydrogenase (3-oxooctadecanoyl-CoA), EC 1.1.1.35
   NAD + (S)-3-Hydroxyoctadecanoyl-CoA -> H+ + NADH + 3-Oxostearoyl-CoA  (cytosol)
   Genes: APHY01000015_1_21

41. Enoyl-CoA hydratase, EC 4.2.1.17
   H+ + H2O + Methacrylyl-CoA <-> 3-Hydroxyisobutyryl-CoA  (cytosol)
   Genes: APHY01000015_1_22

42. 3-Hydroxy-2-methylpropanoate:NAD+ oxidoreductase, EC 1.1.1.35
   NAD + (2R)-3-hydroxy-2-methylpropanoate <-> H+ + NADH + (2S)-2-methyl-3-oxopropanoate  (cytosol)
   Genes: APHY01000015_1_21

Genes: APHY01000020_1_43, APHY01000020_1_44, APHY01000015_1_21, APHY01000015_1_22